Group IIE secretory phospholipase A2 (gene PLA2G2E, UniProt Q9NZK7, HMDBP00065, locus 1p36.13); also called GIIE sPLA2, Phosphatidylcholine 2-acylhydrolase 2E, sPLA2-IIE (part 10 of 11)

Organism: Homo sapiens

Associated metabolites
PC(22:6(5Z,8E,10Z,13Z,15E,19Z)-2OH(7S, 17S)/18:1(11Z)); PC(22:6(5Z,8E,10Z,13Z,15E,19Z)-2OH(7S, 17S)/18:1(9Z)); PC(22:6(5Z,8E,10Z,13Z,15E,19Z)-2OH(7S, 17S)/18:2(9Z,12Z)); PC(22:6(5Z,8E,10Z,13Z,15E,19Z)-2OH(7S, 17S)/18:3(6Z,9Z,12Z)); PC(22:6(5Z,8E,10Z,13Z,15E,19Z)-2OH(7S, 17S)/18:3(9Z,12Z,15Z)); PC(22:6(5Z,8E,10Z,13Z,15E,19Z)-2OH(7S, 17S)/18:4(6Z,9Z,12Z,15Z)); PC(22:6(5Z,8E,10Z,13Z,15E,19Z)-2OH(7S, 17S)/20:0); PC(22:6(5Z,8E,10Z,13Z,15E,19Z)-2OH(7S, 17S)/20:1(11Z)); PC(22:6(5Z,8E,10Z,13Z,15E,19Z)-2OH(7S, 17S)/20:2(11Z,14Z)); PC(22:6(5Z,8E,10Z,13Z,15E,19Z)-2OH(7S, 17S)/20:3(5Z,8Z,11Z)); PC(22:6(5Z,8E,10Z,13Z,15E,19Z)-2OH(7S, 17S)/20:3(8Z,11Z,14Z)); PC(22:6(5Z,8E,10Z,13Z,15E,19Z)-2OH(7S, 17S)/20:4(5Z,8Z,11Z,14Z)); PC(22:6(5Z,8E,10Z,13Z,15E,19Z)-2OH(7S, 17S)/20:4(8Z,11Z,14Z,17Z)); PC(22:6(5Z,8E,10Z,13Z,15E,19Z)-2OH(7S, 17S)/20:5(5Z,8Z,11Z,14Z,17Z)); PC(22:6(5Z,8E,10Z,13Z,15E,19Z)-2OH(7S, 17S)/22:0); PC(22:6(5Z,8E,10Z,13Z,15E,19Z)-2OH(7S, 17S)/22:1(13Z)); PC(22:6(5Z,8E,10Z,13Z,15E,19Z)-2OH(7S, 17S)/22:2(13Z,16Z)); PC(22:6(5Z,8E,10Z,13Z,15E,19Z)-2OH(7S, 17S)/22:3(10Z,13Z,16Z)); PC(22:6(5Z,8E,10Z,13Z,15E,19Z)-2OH(7S, 17S)/22:4(7Z,10Z,13Z,16Z)); PC(22:6(5Z,8E,10Z,13Z,15E,19Z)-2OH(7S, 17S)/22:5(4Z,7Z,10Z,13Z,16Z)); PC(22:6(5Z,8E,10Z,13Z,15E,19Z)-2OH(7S, 17S)/22:5(7Z,10Z,13Z,16Z,19Z)); PC(22:6(5Z,8E,10Z,13Z,15E,19Z)-2OH(7S, 17S)/22:6(4Z,7Z,10Z,13Z,16Z,19Z)); PC(22:6(5Z,8E,10Z,13Z,15E,19Z)-2OH(7S, 17S)/24:0); PC(22:6(5Z,8E,10Z,13Z,15E,19Z)-2OH(7S, 17S)/24:1(15Z)); PC(22:6(5Z,8E,10Z,13Z,15E,19Z)-2OH(7S, 17S)/2:0); PC(22:6(5Z,8E,10Z,13Z,15E,19Z)-2OH(7S, 17S)/DiMe(11,3)); PC(22:6(5Z,8E,10Z,13Z,15E,19Z)-2OH(7S, 17S)/DiMe(11,5)); PC(22:6(5Z,8E,10Z,13Z,15E,19Z)-2OH(7S, 17S)/DiMe(13,5)); PC(22:6(5Z,8E,10Z,13Z,15E,19Z)-2OH(7S, 17S)/DiMe(9,3)); PC(22:6(5Z,8E,10Z,13Z,15E,19Z)-2OH(7S, 17S)/DiMe(9,5)); PC(22:6(5Z,8E,10Z,13Z,15E,19Z)-2OH(7S, 17S)/P-16:0); PC(22:6(5Z,8E,10Z,13Z,15E,19Z)-2OH(7S, 17S)/P-18:0); PC(22:6(5Z,8E,10Z,13Z,15E,19Z)-2OH(7S, 17S)/P-18:1(11Z)); PC(22:6(5Z,8E,10Z,13Z,15E,19Z)-2OH(7S, 17S)/P-18:1(9Z)); PC(24:0/18:1(12Z)-2OH(9,10)); PC(24:0/18:1(12Z)-O(9S,10R)); PC(24:0/18:1(9Z)-O(12,13)); PC(24:0/18:2(10E,12Z)+=O(9)); PC(24:0/18:2(9Z,11E)+=O(13)); PC(24:0/18:3(10,12,15)-OH(9)); PC(24:0/18:3(9,11,15)-OH(13)); PC(24:0/20:3(5Z,11Z,14Z)-O(8,9)); PC(24:0/20:3(5Z,8Z,11Z)-O(14R,15S)); PC(24:0/20:3(5Z,8Z,14Z)-O(11S,12R)); PC(24:0/20:3(6,8,11)-OH(5)); PC(24:0/20:3(8Z,11Z,14Z)-2OH(5,6)); PC(24:0/20:3(8Z,11Z,14Z)-O(5,6)); PC(24:0/20:4(5E,8Z,12Z,14Z)-OH(11R)); PC(24:0/20:4(5Z,7E,11Z,14Z)-OH(9)); PC(24:0/20:4(5Z,8Z,10E,14Z)-OH(12S)); PC(24:0/20:4(5Z,8Z,11Z,13E)+=O(15)); PC(24:0/20:4(5Z,8Z,11Z,13E)-OH(15S)); PC(24:0/20:4(5Z,8Z,11Z,14Z)-OH(16R)); PC(24:0/20:4(5Z,8Z,11Z,14Z)-OH(17)); PC(24:0/20:4(5Z,8Z,11Z,14Z)-OH(18R)); PC(24:0/20:4(5Z,8Z,11Z,14Z)-OH(19S)); PC(24:0/20:4(5Z,8Z,11Z,14Z)-OH(20)); PC(24:0/20:4(6E,8Z,11Z,13E)-2OH(5S,15S)); PC(24:0/20:4(6E,8Z,11Z,14Z)+=O(5)); PC(24:0/20:4(6E,8Z,11Z,14Z)-OH(5S)); PC(24:0/20:4(6Z,8E,10E,14Z)-2OH(5S,12R)); PC(24:0/20:4(7E,9E,11Z,13E)-3OH(5S,6R,15S)); PC(24:0/20:4(8Z,11Z,14Z,17Z)-2OH(5S,6R)); PC(24:0/20:5(5Z,8Z,10E,14Z,17Z)-OH(12)); PC(24:0/20:5(5Z,8Z,11Z,14Z,16E)-OH(18)); PC(24:0/20:5(5Z,8Z,11Z,14Z,16E)-OH(18R)); PC(24:0/20:5(6E,8Z,11Z,14Z,17Z)-OH(5)); PC(24:0/20:5(7Z,9Z,11E,13E,17Z)-3OH(5,6,15)); PC(24:0/22:5(4Z,7Z,10Z,13Z,19Z)-O(16,17)); PC(24:0/22:6(4Z,7Z,10Z,12E,16Z,19Z)-OH(14)); PC(24:0/22:6(4Z,7Z,10Z,13E,15E,19Z)-OH(17)); PC(24:0/22:6(4Z,7Z,11E,13Z,15E,19Z)-2OH(10S,17)); PC(24:0/22:6(4Z,8Z,10Z,13Z,16Z,19Z)-OH(7)); PC(24:0/22:6(5Z,7Z,10Z,13Z,16Z,19Z)-OH(4)); PC(24:0/22:6(5Z,8E,10Z,13Z,15E,19Z)-2OH(7S, 17S)); PC(24:0/5-iso PGF2VI); PC(24:0/6 keto-PGF1alpha); PC(24:0/LTE4); PC(24:0/PGD1); PC(24:0/PGD2); PC(24:0/PGE1); PC(24:0/PGE2); PC(24:0/PGF1alpha); PC(24:0/PGF2alpha); PC(24:0/PGJ2); PC(24:0/TXB2); PC(24:1(15Z)/18:1(12Z)-2OH(9,10)); PC(24:1(15Z)/18:1(12Z)-O(9S,10R)); PC(24:1(15Z)/18:1(9Z)-O(12,13)); PC(24:1(15Z)/18:2(10E,12Z)+=O(9)); PC(24:1(15Z)/18:2(9Z,11E)+=O(13)); PC(24:1(15Z)/18:3(10,12,15)-OH(9)); PC(24:1(15Z)/18:3(9,11,15)-OH(13)); PC(24:1(15Z)/20:3(5Z,11Z,14Z)-O(8,9)); PC(24:1(15Z)/20:3(5Z,8Z,11Z)-O(14R,15S)); PC(24:1(15Z)/20:3(5Z,8Z,14Z)-O(11S,12R)); PC(24:1(15Z)/20:3(6,8,11)-OH(5)); PC(24:1(15Z)/20:3(8Z,11Z,14Z)-2OH(5,6)); PC(24:1(15Z)/20:3(8Z,11Z,14Z)-O(5,6)); PC(24:1(15Z)/20:4(5E,8Z,12Z,14Z)-OH(11R)); PC(24:1(15Z)/20:4(5Z,7E,11Z,14Z)-OH(9)); PC(24:1(15Z)/20:4(5Z,8Z,10E,14Z)-OH(12S)); PC(24:1(15Z)/20:4(5Z,8Z,11Z,13E)+=O(15)); PC(24:1(15Z)/20:4(5Z,8Z,11Z,13E)-OH(15S)); PC(24:1(15Z)/20:4(5Z,8Z,11Z,14Z)-OH(16R)); PC(24:1(15Z)/20:4(5Z,8Z,11Z,14Z)-OH(17)); PC(24:1(15Z)/20:4(5Z,8Z,11Z,14Z)-OH(18R)); PC(24:1(15Z)/20:4(5Z,8Z,11Z,14Z)-OH(19S)); PC(24:1(15Z)/20:4(5Z,8Z,11Z,14Z)-OH(20)); PC(24:1(15Z)/20:4(6E,8Z,11Z,13E)-2OH(5S,15S)); PC(24:1(15Z)/20:4(6E,8Z,11Z,14Z)+=O(5)); PC(24:1(15Z)/20:4(6E,8Z,11Z,14Z)-OH(5S)); PC(24:1(15Z)/20:4(6Z,8E,10E,14Z)-2OH(5S,12R)); PC(24:1(15Z)/20:4(7E,9E,11Z,13E)-3OH(5S,6R,15S)); PC(24:1(15Z)/20:4(8Z,11Z,14Z,17Z)-2OH(5S,6R)); PC(24:1(15Z)/20:5(5Z,8Z,10E,14Z,17Z)-OH(12)); PC(24:1(15Z)/20:5(5Z,8Z,11Z,14Z,16E)-OH(18)); PC(24:1(15Z)/20:5(5Z,8Z,11Z,14Z,16E)-OH(18R)); PC(24:1(15Z)/20:5(6E,8Z,11Z,14Z,17Z)-OH(5)); PC(24:1(15Z)/20:5(7Z,9Z,11E,13E,17Z)-3OH(5,6,15)); PC(24:1(15Z)/22:5(4Z,7Z,10Z,13Z,19Z)-O(16,17)); PC(24:1(15Z)/22:6(4Z,7Z,10Z,12E,16Z,19Z)-OH(14)); PC(24:1(15Z)/22:6(4Z,7Z,10Z,13E,15E,19Z)-OH(17)); PC(24:1(15Z)/22:6(4Z,7Z,11E,13Z,15E,19Z)-2OH(10S,17)); PC(24:1(15Z)/22:6(4Z,8Z,10Z,13Z,16Z,19Z)-OH(7)); PC(24:1(15Z)/22:6(5Z,7Z,10Z,13Z,16Z,19Z)-OH(4)); PC(24:1(15Z)/22:6(5Z,8E,10Z,13Z,15E,19Z)-2OH(7S, 17S)); PC(24:1(15Z)/5-iso PGF2VI); PC(24:1(15Z)/6 keto-PGF1alpha); PC(24:1(15Z)/LTE4); PC(24:1(15Z)/PGD1); PC(24:1(15Z)/PGD2); PC(24:1(15Z)/PGE1); PC(24:1(15Z)/PGE2); PC(24:1(15Z)/PGF1alpha); PC(24:1(15Z)/PGF2alpha); PC(24:1(15Z)/PGJ2); PC(24:1(15Z)/TXB2); PC(2:0/18:1(12Z)-2OH(9,10)); PC(2:0/18:1(12Z)-O(9S,10R)); PC(2:0/18:1(9Z)-O(12,13)); PC(2:0/18:2(10E,12Z)+=O(9)); PC(2:0/18:2(9Z,11E)+=O(13)); PC(2:0/18:3(10,12,15)-OH(9)); PC(2:0/18:3(9,11,15)-OH(13)); PC(2:0/20:3(5Z,11Z,14Z)-O(8,9)); PC(2:0/20:3(5Z,8Z,11Z)-O(14R,15S)); PC(2:0/20:3(5Z,8Z,14Z)-O(11S,12R)); PC(2:0/20:3(6,8,11)-OH(5)); PC(2:0/20:3(8Z,11Z,14Z)-2OH(5,6)); PC(2:0/20:3(8Z,11Z,14Z)-O(5,6)); PC(2:0/20:4(5E,8Z,12Z,14Z)-OH(11R)); PC(2:0/20:4(5Z,7E,11Z,14Z)-OH(9)); PC(2:0/20:4(5Z,8Z,10E,14Z)-OH(12S)); PC(2:0/20:4(5Z,8Z,11Z,13E)+=O(15)); PC(2:0/20:4(5Z,8Z,11Z,13E)-OH(15S)); PC(2:0/20:4(5Z,8Z,11Z,14Z)-OH(16R)); PC(2:0/20:4(5Z,8Z,11Z,14Z)-OH(17)); PC(2:0/20:4(5Z,8Z,11Z,14Z)-OH(18R)); PC(2:0/20:4(5Z,8Z,11Z,14Z)-OH(19S)); PC(2:0/20:4(5Z,8Z,11Z,14Z)-OH(20)); PC(2:0/20:4(6E,8Z,11Z,13E)-2OH(5S,15S)); PC(2:0/20:4(6E,8Z,11Z,14Z)+=O(5)); PC(2:0/20:4(6E,8Z,11Z,14Z)-OH(5S)); PC(2:0/20:4(6Z,8E,10E,14Z)-2OH(5S,12R)); PC(2:0/20:4(7E,9E,11Z,13E)-3OH(5S,6R,15S)); PC(2:0/20:4(8Z,11Z,14Z,17Z)-2OH(5S,6R)); PC(2:0/20:5(5Z,8Z,10E,14Z,17Z)-OH(12)); PC(2:0/20:5(5Z,8Z,11Z,14Z,16E)-OH(18)); PC(2:0/20:5(5Z,8Z,11Z,14Z,16E)-OH(18R)); PC(2:0/20:5(6E,8Z,11Z,14Z,17Z)-OH(5)); PC(2:0/20:5(7Z,9Z,11E,13E,17Z)-3OH(5,6,15)); PC(2:0/22:5(4Z,7Z,10Z,13Z,19Z)-O(16,17)); PC(2:0/22:6(4Z,7Z,10Z,12E,16Z,19Z)-OH(14)); PC(2:0/22:6(4Z,7Z,10Z,13E,15E,19Z)-OH(17)); PC(2:0/22:6(4Z,7Z,11E,13Z,15E,19Z)-2OH(10S,17)); PC(2:0/22:6(4Z,8Z,10Z,13Z,16Z,19Z)-OH(7)); PC(2:0/22:6(5Z,7Z,10Z,13Z,16Z,19Z)-OH(4)); PC(2:0/22:6(5Z,8E,10Z,13Z,15E,19Z)-2OH(7S, 17S)); PC(2:0/5-iso PGF2VI); PC(2:0/6 keto-PGF1alpha); PC(2:0/LTE4); PC(2:0/PGD1); PC(2:0/PGD2); PC(2:0/PGE1); PC(2:0/PGE2); PC(2:0/PGF1alpha); PC(2:0/PGF2alpha); PC(2:0/PGJ2); PC(2:0/TXB2); PC(5-iso PGF2VI/14:0); PC(5-iso PGF2VI/14:1(9Z)); PC(5-iso PGF2VI/15:0); PC(5-iso PGF2VI/16:0); PC(5-iso PGF2VI/16:1(9Z)); PC(5-iso PGF2VI/17:0); PC(5-iso PGF2VI/18:0); PC(5-iso PGF2VI/18:1(11Z)); PC(5-iso PGF2VI/18:1(9Z)); PC(5-iso PGF2VI/18:2(9Z,12Z)); PC(5-iso PGF2VI/18:3(6Z,9Z,12Z)); PC(5-iso PGF2VI/18:3(9Z,12Z,15Z)); PC(5-iso PGF2VI/18:4(6Z,9Z,12Z,15Z)); PC(5-iso PGF2VI/20:0); PC(5-iso PGF2VI/20:1(11Z)); PC(5-iso PGF2VI/20:2(11Z,14Z)); PC(5-iso PGF2VI/20:3(5Z,8Z,11Z)); PC(5-iso PGF2VI/20:3(8Z,11Z,14Z)); PC(5-iso PGF2VI/20:4(5Z,8Z,11Z,14Z)); PC(5-iso PGF2VI/20:4(8Z,11Z,14Z,17Z)); PC(5-iso PGF2VI/20:5(5Z,8Z,11Z,14Z,17Z)); PC(5-iso PGF2VI/22:0); PC(5-iso PGF2VI/22:1(13Z)); PC(5-iso PGF2VI/22:2(13Z,16Z)); PC(5-iso PGF2VI/22:3(10Z,13Z,16Z)); PC(5-iso PGF2VI/22:4(7Z,10Z,13Z,16Z)); PC(5-iso PGF2VI/22:5(4Z,7Z,10Z,13Z,16Z)); PC(5-iso PGF2VI/22:5(7Z,10Z,13Z,16Z,19Z)); PC(5-iso PGF2VI/22:6(4Z,7Z,10Z,13Z,16Z,19Z)); PC(5-iso PGF2VI/24:0); PC(5-iso PGF2VI/24:1(15Z)); PC(5-iso PGF2VI/2:0); PC(5-iso PGF2VI/DiMe(11,3)); PC(5-iso PGF2VI/DiMe(11,5)); PC(5-iso PGF2VI/DiMe(13,5)); PC(5-iso PGF2VI/DiMe(9,3)); PC(5-iso PGF2VI/DiMe(9,5)); PC(5-iso PGF2VI/P-16:0); PC(5-iso PGF2VI/P-18:0); PC(5-iso PGF2VI/P-18:1(11Z)); PC(5-iso PGF2VI/P-18:1(9Z)); PC(6 keto-PGF1alpha/14:0); PC(6 keto-PGF1alpha/14:1(9Z)); PC(6 keto-PGF1alpha/15:0); PC(6 keto-PGF1alpha/16:0); PC(6 keto-PGF1alpha/16:1(9Z)); PC(6 keto-PGF1alpha/17:0); PC(6 keto-PGF1alpha/18:0); PC(6 keto-PGF1alpha/18:1(11Z)); PC(6 keto-PGF1alpha/18:1(9Z)); PC(6 keto-PGF1alpha/18:2(9Z,12Z)); PC(6 keto-PGF1alpha/18:3(6Z,9Z,12Z)); PC(6 keto-PGF1alpha/18:3(9Z,12Z,15Z)); PC(6 keto-PGF1alpha/18:4(6Z,9Z,12Z,15Z)); PC(6 keto-PGF1alpha/20:0); PC(6 keto-PGF1alpha/20:1(11Z)); PC(6 keto-PGF1alpha/20:2(11Z,14Z)); PC(6 keto-PGF1alpha/20:3(5Z,8Z,11Z)); PC(6 keto-PGF1alpha/20:3(8Z,11Z,14Z)); PC(6 keto-PGF1alpha/20:4(5Z,8Z,11Z,14Z)); PC(6 keto-PGF1alpha/20:4(8Z,11Z,14Z,17Z)); PC(6 keto-PGF1alpha/20:5(5Z,8Z,11Z,14Z,17Z)); PC(6 keto-PGF1alpha/22:0); PC(6 keto-PGF1alpha/22:1(13Z)); PC(6 keto-PGF1alpha/22:2(13Z,16Z)); PC(6 keto-PGF1alpha/22:3(10Z,13Z,16Z)); PC(6 keto-PGF1alpha/22:4(7Z,10Z,13Z,16Z)); PC(6 keto-PGF1alpha/22:5(4Z,7Z,10Z,13Z,16Z)); PC(6 keto-PGF1alpha/22:5(7Z,10Z,13Z,16Z,19Z)); PC(6 keto-PGF1alpha/22:6(4Z,7Z,10Z,13Z,16Z,19Z)); PC(6 keto-PGF1alpha/24:0); PC(6 keto-PGF1alpha/24:1(15Z)); PC(6 keto-PGF1alpha/2:0); PC(6 keto-PGF1alpha/DiMe(11,3)); PC(6 keto-PGF1alpha/DiMe(11,5)); PC(6 keto-PGF1alpha/DiMe(13,5)); PC(6 keto-PGF1alpha/DiMe(9,3)); PC(6 keto-PGF1alpha/DiMe(9,5)); PC(6 keto-PGF1alpha/P-16:0); PC(6 keto-PGF1alpha/P-18:0); PC(6 keto-PGF1alpha/P-18:1(11Z)); PC(6 keto-PGF1alpha/P-18:1(9Z)); PC(6:2(3E,5E)/14:2(11E,13E)); PC(DiMe(11,3)/18:1(12Z)-2OH(9,10)); PC(DiMe(11,3)/18:1(12Z)-O(9S,10R)); PC(DiMe(11,3)/18:1(9Z)-O(12,13)); PC(DiMe(11,3)/18:2(10E,12Z)+=O(9)); PC(DiMe(11,3)/18:2(9Z,11E)+=O(13)); PC(DiMe(11,3)/18:3(10,12,15)-OH(9)); PC(DiMe(11,3)/18:3(9,11,15)-OH(13)); PC(DiMe(11,3)/20:3(5Z,11Z,14Z)-O(8,9)); PC(DiMe(11,3)/20:3(5Z,8Z,11Z)-O(14R,15S)); PC(DiMe(11,3)/20:3(5Z,8Z,14Z)-O(11S,12R)); PC(DiMe(11,3)/20:3(6,8,11)-OH(5)); PC(DiMe(11,3)/20:3(8Z,11Z,14Z)-2OH(5,6)); PC(DiMe(11,3)/20:3(8Z,11Z,14Z)-O(5,6)); PC(DiMe(11,3)/20:4(5E,8Z,12Z,14Z)-OH(11R)); PC(DiMe(11,3)/20:4(5Z,7E,11Z,14Z)-OH(9)); PC(DiMe(11,3)/20:4(5Z,8Z,10E,14Z)-OH(12S)); PC(DiMe(11,3)/20:4(5Z,8Z,11Z,13E)+=O(15)); PC(DiMe(11,3)/20:4(5Z,8Z,11Z,13E)-OH(15S)); PC(DiMe(11,3)/20:4(5Z,8Z,11Z,14Z)-OH(16R)); PC(DiMe(11,3)/20:4(5Z,8Z,11Z,14Z)-OH(17)); PC(DiMe(11,3)/20:4(5Z,8Z,11Z,14Z)-OH(18R)); PC(DiMe(11,3)/20:4(5Z,8Z,11Z,14Z)-OH(19S)); PC(DiMe(11,3)/20:4(5Z,8Z,11Z,14Z)-OH(20)); PC(DiMe(11,3)/20:4(6E,8Z,11Z,13E)-2OH(5S,15S)); PC(DiMe(11,3)/20:4(6E,8Z,11Z,14Z)+=O(5)); PC(DiMe(11,3)/20:4(6E,8Z,11Z,14Z)-OH(5S)); PC(DiMe(11,3)/20:4(6Z,8E,10E,14Z)-2OH(5S,12R)); PC(DiMe(11,3)/20:4(7E,9E,11Z,13E)-3OH(5S,6R,15S)); PC(DiMe(11,3)/20:4(8Z,11Z,14Z,17Z)-2OH(5S,6R)); PC(DiMe(11,3)/20:5(5Z,8Z,10E,14Z,17Z)-OH(12)); PC(DiMe(11,3)/20:5(5Z,8Z,11Z,14Z,16E)-OH(18)); PC(DiMe(11,3)/20:5(5Z,8Z,11Z,14Z,16E)-OH(18R)); PC(DiMe(11,3)/20:5(6E,8Z,11Z,14Z,17Z)-OH(5)); PC(DiMe(11,3)/20:5(7Z,9Z,11E,13E,17Z)-3OH(5,6,15)); PC(DiMe(11,3)/22:5(4Z,7Z,10Z,13Z,19Z)-O(16,17)); PC(DiMe(11,3)/22:6(4Z,7Z,10Z,12E,16Z,19Z)-OH(14)); PC(DiMe(11,3)/22:6(4Z,7Z,10Z,13E,15E,19Z)-OH(17)); PC(DiMe(11,3)/22:6(4Z,7Z,11E,13Z,15E,19Z)-2OH(10S,17)); PC(DiMe(11,3)/22:6(4Z,8Z,10Z,13Z,16Z,19Z)-OH(7)); PC(DiMe(11,3)/22:6(5Z,7Z,10Z,13Z,16Z,19Z)-OH(4)); PC(DiMe(11,3)/22:6(5Z,8E,10Z,13Z,15E,19Z)-2OH(7S, 17S)); PC(DiMe(11,3)/5-iso PGF2VI); PC(DiMe(11,3)/6 keto-PGF1alpha); PC(DiMe(11,3)/DiMe(11,3)); PC(DiMe(11,3)/DiMe(11,5)); PC(DiMe(11,3)/DiMe(13,5)); PC(DiMe(11,3)/DiMe(9,3)); PC(DiMe(11,3)/DiMe(9,5)); PC(DiMe(11,3)/LTE4); PC(DiMe(11,3)/MonoMe(11,3)); PC(DiMe(11,3)/MonoMe(11,5)); PC(DiMe(11,3)/MonoMe(13,5)); PC(DiMe(11,3)/MonoMe(9,5)); PC(DiMe(11,3)/PGD1); PC(DiMe(11,3)/PGD2); PC(DiMe(11,3)/PGE1); PC(DiMe(11,3)/PGE2); PC(DiMe(11,3)/PGF1alpha); PC(DiMe(11,3)/PGF2alpha); PC(DiMe(11,3)/PGJ2); PC(DiMe(11,3)/TXB2); PC(DiMe(11,5)/18:1(12Z)-2OH(9,10)); PC(DiMe(11,5)/18:1(12Z)-O(9S,10R)); PC(DiMe(11,5)/18:1(9Z)-O(12,13)); PC(DiMe(11,5)/18:2(10E,12Z)+=O(9)); PC(DiMe(11,5)/18:2(9Z,11E)+=O(13)); PC(DiMe(11,5)/18:3(10,12,15)-OH(9)); PC(DiMe(11,5)/18:3(9,11,15)-OH(13)); PC(DiMe(11,5)/20:3(5Z,11Z,14Z)-O(8,9)); PC(DiMe(11,5)/20:3(5Z,8Z,11Z)-O(14R,15S)); PC(DiMe(11,5)/20:3(5Z,8Z,14Z)-O(11S,12R)); PC(DiMe(11,5)/20:3(6,8,11)-OH(5)); PC(DiMe(11,5)/20:3(8Z,11Z,14Z)-2OH(5,6)); PC(DiMe(11,5)/20:3(8Z,11Z,14Z)-O(5,6)); PC(DiMe(11,5)/20:4(5E,8Z,12Z,14Z)-OH(11R)); PC(DiMe(11,5)/20:4(5Z,7E,11Z,14Z)-OH(9)); PC(DiMe(11,5)/20:4(5Z,8Z,10E,14Z)-OH(12S)); PC(DiMe(11,5)/20:4(5Z,8Z,11Z,13E)+=O(15)); PC(DiMe(11,5)/20:4(5Z,8Z,11Z,13E)-OH(15S)); PC(DiMe(11,5)/20:4(5Z,8Z,11Z,14Z)-OH(16R)); PC(DiMe(11,5)/20:4(5Z,8Z,11Z,14Z)-OH(17)); PC(DiMe(11,5)/20:4(5Z,8Z,11Z,14Z)-OH(18R)); PC(DiMe(11,5)/20:4(5Z,8Z,11Z,14Z)-OH(19S)); PC(DiMe(11,5)/20:4(5Z,8Z,11Z,14Z)-OH(20)); PC(DiMe(11,5)/20:4(6E,8Z,11Z,13E)-2OH(5S,15S)); PC(DiMe(11,5)/20:4(6E,8Z,11Z,14Z)+=O(5)); PC(DiMe(11,5)/20:4(6E,8Z,11Z,14Z)-OH(5S)); PC(DiMe(11,5)/20:4(6Z,8E,10E,14Z)-2OH(5S,12R)); PC(DiMe(11,5)/20:4(7E,9E,11Z,13E)-3OH(5S,6R,15S)); PC(DiMe(11,5)/20:4(8Z,11Z,14Z,17Z)-2OH(5S,6R)); PC(DiMe(11,5)/20:5(5Z,8Z,10E,14Z,17Z)-OH(12)); PC(DiMe(11,5)/20:5(5Z,8Z,11Z,14Z,16E)-OH(18)); PC(DiMe(11,5)/20:5(5Z,8Z,11Z,14Z,16E)-OH(18R)); PC(DiMe(11,5)/20:5(6E,8Z,11Z,14Z,17Z)-OH(5)); PC(DiMe(11,5)/20:5(7Z,9Z,11E,13E,17Z)-3OH(5,6,15)); PC(DiMe(11,5)/22:5(4Z,7Z,10Z,13Z,19Z)-O(16,17)); PC(DiMe(11,5)/22:6(4Z,7Z,10Z,12E,16Z,19Z)-OH(14)); PC(DiMe(11,5)/22:6(4Z,7Z,10Z,13E,15E,19Z)-OH(17)); PC(DiMe(11,5)/22:6(4Z,7Z,11E,13Z,15E,19Z)-2OH(10S,17)); PC(DiMe(11,5)/22:6(4Z,8Z,10Z,13Z,16Z,19Z)-OH(7)); PC(DiMe(11,5)/22:6(5Z,7Z,10Z,13Z,16Z,19Z)-OH(4)); PC(DiMe(11,5)/22:6(5Z,8E,10Z,13Z,15E,19Z)-2OH(7S, 17S)); PC(DiMe(11,5)/5-iso PGF2VI); PC(DiMe(11,5)/6 keto-PGF1alpha); PC(DiMe(11,5)/DiMe(11,3)); PC(DiMe(11,5)/DiMe(11,5)); PC(DiMe(11,5)/DiMe(13,5)); PC(DiMe(11,5)/DiMe(9,3)); PC(DiMe(11,5)/DiMe(9,5)); PC(DiMe(11,5)/LTE4); PC(DiMe(11,5)/MonoMe(11,3)); PC(DiMe(11,5)/MonoMe(11,5)); PC(DiMe(11,5)/MonoMe(13,5)); PC(DiMe(11,5)/MonoMe(9,5)); PC(DiMe(11,5)/PGD1); PC(DiMe(11,5)/PGD2); PC(DiMe(11,5)/PGE1); PC(DiMe(11,5)/PGE2); PC(DiMe(11,5)/PGF1alpha); PC(DiMe(11,5)/PGF2alpha); PC(DiMe(11,5)/PGJ2); PC(DiMe(11,5)/TXB2); PC(DiMe(13,5)/18:1(12Z)-2OH(9,10)); PC(DiMe(13,5)/18:1(12Z)-O(9S,10R)); PC(DiMe(13,5)/18:1(9Z)-O(12,13)); PC(DiMe(13,5)/18:2(10E,12Z)+=O(9)); PC(DiMe(13,5)/18:2(9Z,11E)+=O(13)); PC(DiMe(13,5)/18:3(10,12,15)-OH(9)); PC(DiMe(13,5)/18:3(9,11,15)-OH(13)); PC(DiMe(13,5)/20:3(5Z,11Z,14Z)-O(8,9)); PC(DiMe(13,5)/20:3(5Z,8Z,11Z)-O(14R,15S)); PC(DiMe(13,5)/20:3(5Z,8Z,14Z)-O(11S,12R)); PC(DiMe(13,5)/20:3(6,8,11)-OH(5)); PC(DiMe(13,5)/20:3(8Z,11Z,14Z)-2OH(5,6)); PC(DiMe(13,5)/20:3(8Z,11Z,14Z)-O(5,6)); PC(DiMe(13,5)/20:4(5E,8Z,12Z,14Z)-OH(11R)); PC(DiMe(13,5)/20:4(5Z,7E,11Z,14Z)-OH(9)); PC(DiMe(13,5)/20:4(5Z,8Z,10E,14Z)-OH(12S)); PC(DiMe(13,5)/20:4(5Z,8Z,11Z,13E)+=O(15)); PC(DiMe(13,5)/20:4(5Z,8Z,11Z,13E)-OH(15S)); PC(DiMe(13,5)/20:4(5Z,8Z,11Z,14Z)-OH(16R)); PC(DiMe(13,5)/20:4(5Z,8Z,11Z,14Z)-OH(17)); PC(DiMe(13,5)/20:4(5Z,8Z,11Z,14Z)-OH(18R)); PC(DiMe(13,5)/20:4(5Z,8Z,11Z,14Z)-OH(19S)); PC(DiMe(13,5)/20:4(5Z,8Z,11Z,14Z)-OH(20)); PC(DiMe(13,5)/20:4(6E,8Z,11Z,13E)-2OH(5S,15S)); PC(DiMe(13,5)/20:4(6E,8Z,11Z,14Z)+=O(5)); PC(DiMe(13,5)/20:4(6E,8Z,11Z,14Z)-OH(5S)); PC(DiMe(13,5)/20:4(6Z,8E,10E,14Z)-2OH(5S,12R)); PC(DiMe(13,5)/20:4(7E,9E,11Z,13E)-3OH(5S,6R,15S)); PC(DiMe(13,5)/20:4(8Z,11Z,14Z,17Z)-2OH(5S,6R)); PC(DiMe(13,5)/20:5(5Z,8Z,10E,14Z,17Z)-OH(12)); PC(DiMe(13,5)/20:5(5Z,8Z,11Z,14Z,16E)-OH(18)); PC(DiMe(13,5)/20:5(5Z,8Z,11Z,14Z,16E)-OH(18R)); PC(DiMe(13,5)/20:5(6E,8Z,11Z,14Z,17Z)-OH(5)); PC(DiMe(13,5)/20:5(7Z,9Z,11E,13E,17Z)-3OH(5,6,15)); PC(DiMe(13,5)/22:5(4Z,7Z,10Z,13Z,19Z)-O(16,17)); PC(DiMe(13,5)/22:6(4Z,7Z,10Z,12E,16Z,19Z)-OH(14)); PC(DiMe(13,5)/22:6(4Z,7Z,10Z,13E,15E,19Z)-OH(17)); PC(DiMe(13,5)/22:6(4Z,7Z,11E,13Z,15E,19Z)-2OH(10S,17)); PC(DiMe(13,5)/22:6(4Z,8Z,10Z,13Z,16Z,19Z)-OH(7)); PC(DiMe(13,5)/22:6(5Z,7Z,10Z,13Z,16Z,19Z)-OH(4)); PC(DiMe(13,5)/22:6(5Z,8E,10Z,13Z,15E,19Z)-2OH(7S, 17S)); PC(DiMe(13,5)/5-iso PGF2VI); PC(DiMe(13,5)/6 keto-PGF1alpha); PC(DiMe(13,5)/DiMe(11,3)); PC(DiMe(13,5)/DiMe(11,5)); PC(DiMe(13,5)/DiMe(13,5)); PC(DiMe(13,5)/DiMe(9,3)); PC(DiMe(13,5)/DiMe(9,5)); PC(DiMe(13,5)/LTE4); PC(DiMe(13,5)/MonoMe(11,3)); PC(DiMe(13,5)/MonoMe(11,5)); PC(DiMe(13,5)/MonoMe(13,5)); PC(DiMe(13,5)/MonoMe(9,5)); PC(DiMe(13,5)/PGD1); PC(DiMe(13,5)/PGD2); PC(DiMe(13,5)/PGE1); PC(DiMe(13,5)/PGE2); PC(DiMe(13,5)/PGF1alpha); PC(DiMe(13,5)/PGF2alpha); PC(DiMe(13,5)/PGJ2); PC(DiMe(13,5)/TXB2); PC(DiMe(9,3)/18:1(12Z)-2OH(9,10)); PC(DiMe(9,3)/18:1(12Z)-O(9S,10R)); PC(DiMe(9,3)/18:1(9Z)-O(12,13)); PC(DiMe(9,3)/18:2(10E,12Z)+=O(9)); PC(DiMe(9,3)/18:2(9Z,11E)+=O(13)); PC(DiMe(9,3)/18:3(10,12,15)-OH(9)); PC(DiMe(9,3)/18:3(9,11,15)-OH(13)); PC(DiMe(9,3)/20:3(5Z,11Z,14Z)-O(8,9)); PC(DiMe(9,3)/20:3(5Z,8Z,11Z)-O(14R,15S)); PC(DiMe(9,3)/20:3(5Z,8Z,14Z)-O(11S,12R)); PC(DiMe(9,3)/20:3(6,8,11)-OH(5)); PC(DiMe(9,3)/20:3(8Z,11Z,14Z)-2OH(5,6)); PC(DiMe(9,3)/20:3(8Z,11Z,14Z)-O(5,6)); PC(DiMe(9,3)/20:4(5E,8Z,12Z,14Z)-OH(11R)); PC(DiMe(9,3)/20:4(5Z,7E,11Z,14Z)-OH(9)); PC(DiMe(9,3)/20:4(5Z,8Z,10E,14Z)-OH(12S)); PC(DiMe(9,3)/20:4(5Z,8Z,11Z,13E)+=O(15)); PC(DiMe(9,3)/20:4(5Z,8Z,11Z,13E)-OH(15S)); PC(DiMe(9,3)/20:4(5Z,8Z,11Z,14Z)-OH(16R)); PC(DiMe(9,3)/20:4(5Z,8Z,11Z,14Z)-OH(17)); PC(DiMe(9,3)/20:4(5Z,8Z,11Z,14Z)-OH(18R)); PC(DiMe(9,3)/20:4(5Z,8Z,11Z,14Z)-OH(19S)); PC(DiMe(9,3)/20:4(5Z,8Z,11Z,14Z)-OH(20)); PC(DiMe(9,3)/20:4(6E,8Z,11Z,13E)-2OH(5S,15S)); PC(DiMe(9,3)/20:4(6E,8Z,11Z,14Z)+=O(5)); PC(DiMe(9,3)/20:4(6E,8Z,11Z,14Z)-OH(5S)); PC(DiMe(9,3)/20:4(6Z,8E,10E,14Z)-2OH(5S,12R)); PC(DiMe(9,3)/20:4(7E,9E,11Z,13E)-3OH(5S,6R,15S)); PC(DiMe(9,3)/20:4(8Z,11Z,14Z,17Z)-2OH(5S,6R)); PC(DiMe(9,3)/20:5(5Z,8Z,10E,14Z,17Z)-OH(12)); PC(DiMe(9,3)/20:5(5Z,8Z,11Z,14Z,16E)-OH(18)); PC(DiMe(9,3)/20:5(5Z,8Z,11Z,14Z,16E)-OH(18R)); PC(DiMe(9,3)/20:5(6E,8Z,11Z,14Z,17Z)-OH(5)); PC(DiMe(9,3)/20:5(7Z,9Z,11E,13E,17Z)-3OH(5,6,15)); PC(DiMe(9,3)/22:5(4Z,7Z,10Z,13Z,19Z)-O(16,17)); PC(DiMe(9,3)/22:6(4Z,7Z,10Z,12E,16Z,19Z)-OH(14)); PC(DiMe(9,3)/22:6(4Z,7Z,10Z,13E,15E,19Z)-OH(17)); PC(DiMe(9,3)/22:6(4Z,7Z,11E,13Z,15E,19Z)-2OH(10S,17)); PC(DiMe(9,3)/22:6(4Z,8Z,10Z,13Z,16Z,19Z)-OH(7)); PC(DiMe(9,3)/22:6(5Z,7Z,10Z,13Z,16Z,19Z)-OH(4)); PC(DiMe(9,3)/22:6(5Z,8E,10Z,13Z,15E,19Z)-2OH(7S, 17S)); PC(DiMe(9,3)/5-iso PGF2VI); PC(DiMe(9,3)/6 keto-PGF1alpha); PC(DiMe(9,3)/DiMe(11,3)); PC(DiMe(9,3)/DiMe(11,5)); PC(DiMe(9,3)/DiMe(13,5)); PC(DiMe(9,3)/DiMe(9,3)); PC(DiMe(9,3)/DiMe(9,5)); PC(DiMe(9,3)/LTE4); PC(DiMe(9,3)/MonoMe(11,3)); PC(DiMe(9,3)/MonoMe(11,5)); PC(DiMe(9,3)/MonoMe(13,5)); PC(DiMe(9,3)/MonoMe(9,5)); PC(DiMe(9,3)/PGD1); PC(DiMe(9,3)/PGD2); PC(DiMe(9,3)/PGE1); PC(DiMe(9,3)/PGE2); PC(DiMe(9,3)/PGF1alpha); PC(DiMe(9,3)/PGF2alpha); PC(DiMe(9,3)/PGJ2); PC(DiMe(9,3)/TXB2); PC(DiMe(9,5)/18:1(12Z)-2OH(9,10)); PC(DiMe(9,5)/18:1(12Z)-O(9S,10R)); PC(DiMe(9,5)/18:1(9Z)-O(12,13)); PC(DiMe(9,5)/18:2(10E,12Z)+=O(9)); PC(DiMe(9,5)/18:2(9Z,11E)+=O(13)); PC(DiMe(9,5)/18:3(10,12,15)-OH(9)); PC(DiMe(9,5)/18:3(9,11,15)-OH(13)); PC(DiMe(9,5)/20:3(5Z,11Z,14Z)-O(8,9)); PC(DiMe(9,5)/20:3(5Z,8Z,11Z)-O(14R,15S)); PC(DiMe(9,5)/20:3(5Z,8Z,14Z)-O(11S,12R)); PC(DiMe(9,5)/20:3(6,8,11)-OH(5)); PC(DiMe(9,5)/20:3(8Z,11Z,14Z)-2OH(5,6)); PC(DiMe(9,5)/20:3(8Z,11Z,14Z)-O(5,6)); PC(DiMe(9,5)/20:4(5E,8Z,12Z,14Z)-OH(11R)); PC(DiMe(9,5)/20:4(5Z,7E,11Z,14Z)-OH(9)); PC(DiMe(9,5)/20:4(5Z,8Z,10E,14Z)-OH(12S)); PC(DiMe(9,5)/20:4(5Z,8Z,11Z,13E)+=O(15)); PC(DiMe(9,5)/20:4(5Z,8Z,11Z,13E)-OH(15S)); PC(DiMe(9,5)/20:4(5Z,8Z,11Z,14Z)-OH(16R)); PC(DiMe(9,5)/20:4(5Z,8Z,11Z,14Z)-OH(17)); PC(DiMe(9,5)/20:4(5Z,8Z,11Z,14Z)-OH(18R)); PC(DiMe(9,5)/20:4(5Z,8Z,11Z,14Z)-OH(19S)); PC(DiMe(9,5)/20:4(5Z,8Z,11Z,14Z)-OH(20)); PC(DiMe(9,5)/20:4(6E,8Z,11Z,13E)-2OH(5S,15S)); PC(DiMe(9,5)/20:4(6E,8Z,11Z,14Z)+=O(5)); PC(DiMe(9,5)/20:4(6E,8Z,11Z,14Z)-OH(5S)); PC(DiMe(9,5)/20:4(6Z,8E,10E,14Z)-2OH(5S,12R)); PC(DiMe(9,5)/20:4(7E,9E,11Z,13E)-3OH(5S,6R,15S)); PC(DiMe(9,5)/20:4(8Z,11Z,14Z,17Z)-2OH(5S,6R)); PC(DiMe(9,5)/20:5(5Z,8Z,10E,14Z,17Z)-OH(12)); PC(DiMe(9,5)/20:5(5Z,8Z,11Z,14Z,16E)-OH(18)); PC(DiMe(9,5)/20:5(5Z,8Z,11Z,14Z,16E)-OH(18R)); PC(DiMe(9,5)/20:5(6E,8Z,11Z,14Z,17Z)-OH(5)); PC(DiMe(9,5)/20:5(7Z,9Z,11E,13E,17Z)-3OH(5,6,15)); PC(DiMe(9,5)/22:5(4Z,7Z,10Z,13Z,19Z)-O(16,17)); PC(DiMe(9,5)/22:6(4Z,7Z,10Z,12E,16Z,19Z)-OH(14)); PC(DiMe(9,5)/22:6(4Z,7Z,10Z,13E,15E,19Z)-OH(17)); PC(DiMe(9,5)/22:6(4Z,7Z,11E,13Z,15E,19Z)-2OH(10S,17)); PC(DiMe(9,5)/22:6(4Z,8Z,10Z,13Z,16Z,19Z)-OH(7)); PC(DiMe(9,5)/22:6(5Z,7Z,10Z,13Z,16Z,19Z)-OH(4)); PC(DiMe(9,5)/22:6(5Z,8E,10Z,13Z,15E,19Z)-2OH(7S, 17S)); PC(DiMe(9,5)/5-iso PGF2VI); PC(DiMe(9,5)/6 keto-PGF1alpha); PC(DiMe(9,5)/DiMe(11,3)); PC(DiMe(9,5)/DiMe(11,5)); PC(DiMe(9,5)/DiMe(13,5)); PC(DiMe(9,5)/DiMe(9,3)); PC(DiMe(9,5)/DiMe(9,5)); PC(DiMe(9,5)/LTE4); PC(DiMe(9,5)/MonoMe(11,3)); PC(DiMe(9,5)/MonoMe(11,5)); PC(DiMe(9,5)/MonoMe(13,5)); PC(DiMe(9,5)/MonoMe(9,5)); PC(DiMe(9,5)/PGD1); PC(DiMe(9,5)/PGD2); PC(DiMe(9,5)/PGE1); PC(DiMe(9,5)/PGE2); PC(DiMe(9,5)/PGF1alpha); PC(DiMe(9,5)/PGF2alpha); PC(DiMe(9,5)/PGJ2); PC(DiMe(9,5)/TXB2); PC(LTE4/14:0); PC(LTE4/14:1(9Z)); PC(LTE4/15:0); PC(LTE4/16:0); PC(LTE4/16:1(9Z)); PC(LTE4/17:0); PC(LTE4/18:0); PC(LTE4/18:1(11Z)); PC(LTE4/18:1(9Z)); PC(LTE4/18:2(9Z,12Z)); PC(LTE4/18:3(6Z,9Z,12Z)); PC(LTE4/18:3(9Z,12Z,15Z)); PC(LTE4/18:4(6Z,9Z,12Z,15Z)); PC(LTE4/20:0); PC(LTE4/20:1(11Z)); PC(LTE4/20:2(11Z,14Z)); PC(LTE4/20:3(5Z,8Z,11Z)); PC(LTE4/20:3(8Z,11Z,14Z)); PC(LTE4/20:4(5Z,8Z,11Z,14Z)); PC(LTE4/20:4(8Z,11Z,14Z,17Z)); PC(LTE4/20:5(5Z,8Z,11Z,14Z,17Z)); PC(LTE4/22:0); PC(LTE4/22:1(13Z)); PC(LTE4/22:2(13Z,16Z)); PC(LTE4/22:3(10Z,13Z,16Z)); PC(LTE4/22:4(7Z,10Z,13Z,16Z)); PC(LTE4/22:5(4Z,7Z,10Z,13Z,16Z)); PC(LTE4/22:5(7Z,10Z,13Z,16Z,19Z)); PC(LTE4/22:6(4Z,7Z,10Z,13Z,16Z,19Z)); PC(LTE4/24:0); PC(LTE4/24:1(15Z)); PC(LTE4/2:0); PC(LTE4/DiMe(11,3)); PC(LTE4/DiMe(11,5)); PC(LTE4/DiMe(13,5)); PC(LTE4/DiMe(9,3)); PC(LTE4/DiMe(9,5)); PC(LTE4/P-16:0); PC(LTE4/P-18:0); PC(LTE4/P-18:1(11Z)); PC(LTE4/P-18:1(9Z)); PC(MonoMe(11,3)/DiMe(11,3)); PC(MonoMe(11,3)/DiMe(11,5)); PC(MonoMe(11,3)/DiMe(13,5)); PC(MonoMe(11,3)/DiMe(9,3)); PC(MonoMe(11,3)/DiMe(9,5)); PC(MonoMe(11,3)/MonoMe(11,3)); PC(MonoMe(11,3)/MonoMe(11,5)); PC(MonoMe(11,3)/MonoMe(13,5)); PC(MonoMe(11,3)/MonoMe(9,5)); PC(MonoMe(11,5)/DiMe(11,3)); PC(MonoMe(11,5)/DiMe(11,5)); PC(MonoMe(11,5)/DiMe(13,5)); PC(MonoMe(11,5)/DiMe(9,3)); PC(MonoMe(11,5)/DiMe(9,5)); PC(MonoMe(11,5)/MonoMe(11,3)); PC(MonoMe(11,5)/MonoMe(11,5)); PC(MonoMe(11,5)/MonoMe(13,5)); PC(MonoMe(11,5)/MonoMe(9,5)); PC(MonoMe(13,5)/DiMe(11,3)); PC(MonoMe(13,5)/DiMe(11,5)); PC(MonoMe(13,5)/DiMe(13,5))